Pathway: Metabolic pathways - Haloferax volcanii wsp1 (part 5 of 6)
KEGG pathway hale01100
Organism: Haloferax volcanii wsp1 (Prokaryotes > Archaea > Methanobacteriota > Haloferax)
Derived from the reference map by orthology, which does not show that the pathway is active here.

## Further reactions
  2,5-Dioxopentanoate <=> 2-Oxoglutarate. 2,5-Dioxopentanoate + NADP+ + H2O <=> 2-Oxoglutarate + NADPH + H+ (R00264, EC 1.2.1.26, 1.2.1.3). Catalysed by aldehyde dehydrogenase (NAD+): G3A49_07225, G3A49_09150; 2,5-dioxopentanoate dehydrogenase: G3A49_06675, G3A49_06990.
  GMP <=> Guanosine. GMP + H2O <=> Guanosine + Orthophosphate (R01227, EC 3.1.3.5). Catalysed by 5'/3'-nucleotidase: surE; 5'-nucleotidase / UDP-sugar diphosphatase: G3A49_17120.
  Ectoine <=> N(alpha)-Acetyl-L-2,4-diaminobutyrate. Ectoine + H2O <=> N(alpha)-Acetyl-L-2,4-diaminobutyrate (R09800, EC 3.5.4.44). Catalysed by ectoine hydrolase: G3A49_07505.
  alpha-D-Glucose 6-phosphate <=> D-Glucose 1-phosphate. D-Glucose 1-phosphate <=> alpha-D-Glucose 6-phosphate (R00959, EC 5.4.2.2). Catalysed by phosphomannomutase / phosphoglucomutase: glmM.
  Pectin <=> Pectate. Pectin + n H2O <=> n Methanol + Pectate (R02362, EC 3.1.1.11). Catalysed by pectinesterase: G3A49_12425.
  Phosphatidylserine <=> Phosphatidylethanolamine. Phosphatidylserine <=> Phosphatidylethanolamine + CO2 (R02055, EC 4.1.1.65). Catalysed by phosphatidylserine decarboxylase: G3A49_01110.
  Dihydrolipoylprotein <=> Enzyme N6-(dihydrolipoyl)lysine. Dihydrolipoylprotein + Lipoyl-carrier protein E2 <=> Glycine cleavage system H + Enzyme N6-(dihydrolipoyl)lysine (R12432, EC 2.3.1.204). Catalysed by lipoyl-[GcvH]:protein N-lipoyltransferase: G3A49_12090.
  L-Arogenate <=> L-Phenylalanine. L-Arogenate <=> L-Phenylalanine + H2O + CO2 (R00691, EC 4.2.1.51). Catalysed by prephenate dehydratase: pheA.
  Nitrate <=> Nitrite. Nitrate + Hydroquinone <=> Nitrite + Quinone + H2O (R09497, EC 1.7.5.1). Catalysed by nitrate reductase / nitrite oxidoreductase, alpha subunit: G3A49_07920; nitrate reductase / nitrite oxidoreductase, beta subunit: G3A49_07915.
  Starch <=> D-Glucose 1-phosphate. Starch + Orthophosphate <=> Amylose + D-Glucose 1-phosphate (R02111, EC 2.4.1.1). Catalysed by 4-alpha-glucanotransferase: malQ (G3A49_11525).
  D-Glucose 1-phosphate <=> D-Glucose 6-phosphate (R08639, EC 5.4.2.2). Catalysed by phosphomannomutase / phosphoglucomutase: glmM.
  Hexadecanoic acid <=> Palmitoyl-CoA. ATP + Hexadecanoic acid + CoA <=> AMP + Palmitoyl-CoA + Diphosphate (R01280, EC 6.2.1.3). Catalysed by long-chain-fatty-acid---CoA ligase: G3A49_12575.
  Ubiquinone + NADH + H+ => Ubiquinol + NAD+. Ubiquinone + NADH + H+ + 4 H+ <=> Ubiquinol + NAD+ + 4 H+ (R11945, EC 7.1.1.2). Catalysed by NADH-quinone oxidoreductase subunit A: G3A49_04875; NADH-quinone oxidoreductase subunit B: G3A49_04880; NADH-quinone oxidoreductase subunit F: G3A49_07625; NADH-quinone oxidoreductase subunit H: G3A49_04890; NADH-quinone oxidoreductase subunit I: G3A49_04895; NADH-quinone oxidoreductase subunit J: G3A49_04900, G3A49_04905; NADH-quinone oxidoreductase subunit K: nuoK (G3A49_04910); NADH-quinone oxidoreductase subunit L: nuoL (G3A49_04915); NADH-quinone oxidoreductase subunit N: G3A49_04925; NADH-quinone oxidoreductase subunit C/D: G3A49_04825, G3A49_04885.
  D-Ribose 5-phosphate <=> 5-Phospho-alpha-D-ribose 1-diphosphate. ATP + D-Ribose 5-phosphate <=> AMP + 5-Phospho-alpha-D-ribose 1-diphosphate (R01049, EC 2.7.6.1). Catalysed by ribose-phosphate pyrophosphokinase: prs (G3A49_01525).
  D-Ribose 5-phosphate + D-Glyceraldehyde 3-phosphate + L-Glutamine <=> Pyridoxal phosphate. D-Ribose 5-phosphate + D-Glyceraldehyde 3-phosphate + L-Glutamine <=> Pyridoxal phosphate + L-Glutamate + 3 H2O + Orthophosphate (R10089, EC 4.3.3.6). Catalysed by pyridoxal 5'-phosphate synthase pdxS subunit: pdxS (G3A49_14890); pyridoxal 5'-phosphate synthase pdxT subunit: pdxT (G3A49_02260).
  2-Oxoadipate <=> Glutaryl-CoA. 2-Oxoadipate + CoA + NAD+ <=> Glutaryl-CoA + CO2 + NADH + H+ (R01933, EC 1.2.1.-). Catalysed by dihydrolipoyl dehydrogenase: lpdA.
  Cadaverine <=> N-Hydroxycadaverine. Cadaverine + FADH2 + Oxygen <=> N-Hydroxycadaverine + FAD + H2O (R13598, EC 1.14.13.-). Catalysed by putrescine/cadaverine/1,3-diaminopropane N-hydroxylase: G3A49_06975.
  3-Oxostearoyl-[acp] <=> (3R)-3-Hydroxyoctadecanoyl-[acyl-carrier protein]. 3-Oxostearoyl-[acp] + NADPH + H+ <=> (3R)-3-Hydroxyoctadecanoyl-[acyl-carrier protein] + NADP+ (R07763, EC 1.1.1.100). Catalysed by 3-oxoacyl-[acyl-carrier protein] reductase: G3A49_01705, G3A49_06540, G3A49_07840, G3A49_16070.
  Octanoic acid <=> [Lipoyl-carrier protein E2]-N6-octanoyl-L-lysine. ATP + Octanoic acid + Lipoyl-carrier protein E2 <=> [Lipoyl-carrier protein E2]-N6-octanoyl-L-lysine + AMP + Diphosphate (R12429, EC 6.3.1.20). Catalysed by lipoate---protein ligase: G3A49_02900.
  Retinol <=> Retinal. Retinol + NAD+ <=> Retinal + NADH + H+ (R02124, EC 1.1.1.1). Catalysed by alcohol dehydrogenase: G3A49_15370.
  Acetoacetyl-CoA <=> (S)-3-Hydroxybutanoyl-CoA. (S)-3-Hydroxybutanoyl-CoA + NADP+ <=> Acetoacetyl-CoA + NADPH + H+ (R01976, EC 1.1.1.157). Catalysed by 3-hydroxybutyryl-CoA dehydrogenase: G3A49_05725, G3A49_10380.
  3-Oxopropanoate <=> beta-Alanine. beta-Alanine + 2-Oxoglutarate <=> 3-Oxopropanoate + L-Glutamate (R00908, EC 2.6.1.19). Catalysed by 4-aminobutyrate aminotransferase: G3A49_07535, G3A49_13995, G3A49_17945; 4-aminobutyrate aminotransferase / (S)-3-amino-2-methylpropionate transaminase / 5-aminovalerate transaminase: G3A49_06840.
  Propanoyl-CoA <=> 2-Methylacetoacetyl-CoA. Propanoyl-CoA + Acetyl-CoA <=> CoA + 2-Methylacetoacetyl-CoA (R00927, EC 2.3.1.16). Catalysed by acetyl-CoA acyltransferase: G3A49_12565.
  L-Glutamate <=> L-Glutamine. L-Glutamine + H2O <=> L-Glutamate + Ammonia (R00256, EC 3.5.1.2, 6.3.5.5). Catalysed by carbamoyl-phosphate synthase large subunit: carB; carbamoyl-phosphate synthase small subunit: carA; phosphoribosylformylglycinamidine synthase subunit PurQ / glutaminase: purQ.
  2-Oxoglutarate <=> L-Glutamate. L-Glutamate + NAD+ + H2O <=> 2-Oxoglutarate + Ammonia + NADH + H+ (R00243, EC 1.4.1.3). Catalysed by glutamate dehydrogenase (NAD(P)+): G3A49_07510, G3A49_10415, G3A49_10425.
  (4R)-4-Hydroxy-2-oxoglutarate <=> L-erythro-4-Hydroxyglutamate. L-erythro-4-Hydroxyglutamate + 2-Oxoglutarate <=> (4R)-4-Hydroxy-2-oxoglutarate + L-Glutamate (R05052, EC 2.6.1.1). Catalysed by aspartate aminotransferase: G3A49_04850, G3A49_11135.
  L-Serine + Glyoxylate <=> Glycine + Hydroxypyruvate. L-Serine + Pyruvate <=> Hydroxypyruvate + L-Alanine (R00585, EC 2.6.1.51). Catalysed by alanine-glyoxylate transaminase / serine-glyoxylate transaminase / serine-pyruvate transaminase: G3A49_17060.
  Glycine <=> L-Threonine. L-Threonine <=> Glycine + Acetaldehyde (R00751, EC 4.1.2.48). Catalysed by threonine aldolase: G3A49_01570.
  Acetate <=> Acetyl-CoA. ATP + Acetate + CoA <=> ADP + Acetyl-CoA + Orthophosphate (R00229, EC 6.2.1.13). Catalysed by acetate---CoA ligase (ADP-forming): G3A49_04980.
  Acetate <=> Acetyl adenylate. ATP + Acetate <=> Diphosphate + Acetyl adenylate (R00316, EC 6.2.1.1). Catalysed by acetyl-CoA synthetase: acs, G3A49_09375, G3A49_11045.
  Acetyl adenylate <=> Acetyl-CoA. Acetyl adenylate + CoA <=> AMP + Acetyl-CoA (R00236, EC 6.2.1.1). Catalysed by acetyl-CoA synthetase: acs, G3A49_09375, G3A49_11045.
  Acetaldehyde <=> Acetate. Acetaldehyde + NAD+ + H2O <=> Acetate + NADH + H+ (R00710, EC 1.2.1.3). Catalysed by aldehyde dehydrogenase (NAD+): G3A49_07225, G3A49_09150.
  alpha-D-Ribose 1,2-cyclic phosphate 5-phosphate <=> D-Ribose 1,5-bisphosphate. alpha-D-Ribose 1,2-cyclic phosphate 5-phosphate + H2O <=> D-Ribose 1,5-bisphosphate (R10205, EC 3.1.4.55). Catalysed by phosphoribosyl 1,2-cyclic phosphate phosphodiesterase: G3A49_12530.
  Acetyl phosphate <=> Acetate. Acetyl phosphate + H2O <=> Acetate + Orthophosphate (R00317, EC 3.6.1.7). Catalysed by acylphosphatase: G3A49_10220.
  Pyruvate <=> (S)-Lactate. (S)-Lactate + NAD+ <=> Pyruvate + NADH + H+ (R00703, EC 1.1.1.27). Catalysed by L-lactate dehydrogenase: G3A49_01460.
  Pyruvate <=> L-Cysteine. L-Cysteine + H2O <=> Hydrogen sulfide + Pyruvate + Ammonia (R00782, EC 4.4.1.1). Catalysed by cystathionine gamma-lyase: G3A49_00030, G3A49_17440.
  L-Cystine <=> Thiocysteine. L-Cystine + H2O <=> Pyruvate + Ammonia + Thiocysteine (R02408, EC 4.4.1.1). Catalysed by cystathionine gamma-lyase: G3A49_00030, G3A49_17440.
  L-Cysteate <=> 3-Sulfopyruvate. L-Cysteate + 2-Oxoglutarate <=> 3-Sulfopyruvate + L-Glutamate (R02433, EC 2.6.1.1). Catalysed by aspartate aminotransferase: G3A49_04850, G3A49_11135.
  Pyruvate <=> Mercaptopyruvate. Mercaptopyruvate + Thioredoxin <=> Hydrogen sulfide + Pyruvate + Thioredoxin disulfide (R03105, EC 2.8.1.2). Catalysed by thiosulfate/3-mercaptopyruvate sulfurtransferase: G3A49_00505, G3A49_00510.
  3-Sulfinylpyruvate <=> 3-Sulfino-L-alanine. 3-Sulfino-L-alanine + 2-Oxoglutarate <=> 3-Sulfinylpyruvate + L-Glutamate (R02619, EC 2.6.1.1). Catalysed by aspartate aminotransferase: G3A49_04850, G3A49_11135.
  Mercaptopyruvate <=> L-Cysteine. L-Cysteine + 2-Oxoglutarate <=> Mercaptopyruvate + Glutamate (R00896, EC 2.6.1.1). Catalysed by aspartate aminotransferase: G3A49_04850, G3A49_11135.
  Phosphoenolpyruvate <=> Pyruvate. Nucleoside triphosphate + Pyruvate <=> NDP + Phosphoenolpyruvate (R02320, EC 2.7.1.40). Catalysed by pyruvate kinase: pyk.
  Phosphoenolpyruvate <=> Enolpyruvoyl-2-diphospho-5'-guanosine. Phosphoenolpyruvate + GTP <=> Enolpyruvoyl-2-diphospho-5'-guanosine + Diphosphate (R12646, EC 2.7.7.105). Catalysed by 2-phospho-L-lactate/phosphoenolpyruvate guanylyltransferase: cofC.
  Enolpyruvoyl-2-diphospho-5'-guanosine <=> Dehydro coenzyme F420-0. Enolpyruvoyl-2-diphospho-5'-guanosine + 7,8-Didemethyl-8-hydroxy-5-deazariboflavin <=> GMP + Dehydro coenzyme F420-0 (R12648, EC 2.7.8.28). Catalysed by LPPG:FO 2-phospho-L-lactate transferase: G3A49_15620.
  Oxaloacetate <=> L-Aspartate. L-Aspartate + H2O + Oxygen <=> Oxaloacetate + Ammonia + Hydrogen peroxide (R00357, EC 1.4.3.16). Catalysed by L-aspartate oxidase: G3A49_16595.
  L-Threonine O-3-phosphate <=> D-1-Aminopropan-2-ol O-phosphate. L-Threonine O-3-phosphate <=> D-1-Aminopropan-2-ol O-phosphate + CO2 (R06530, EC 4.1.1.81). Catalysed by threonine-phosphate decarboxylase: G3A49_02995.
  2-Oxoglutarate <=> Succinyl-CoA. 2-Oxoglutarate + CoA + NAD+ <=> Succinyl-CoA + CO2 + NADH + H+ (R08549, EC 1.2.1.105). Catalysed by dihydrolipoyl dehydrogenase: lpdA.
  D-Glutamate <=> D-Glutamine. D-Glutamine + H2O <=> D-Glutamate + Ammonia (R01579, EC 3.5.1.2). Catalysed by phosphoribosylformylglycinamidine synthase subunit PurQ / glutaminase: purQ.
  trans,trans-Farnesyl diphosphate <=> Squalene. 2 trans,trans-Farnesyl diphosphate + NADPH + H+ <=> Squalene + 2 Diphosphate + NADP+ (R06223, EC 2.5.1.21). Catalysed by farnesyl-diphosphate farnesyltransferase: G3A49_08915.
  5'-Methylthioadenosine <=> 5'-S-Methyl-5'-thioinosine. 5'-Methylthioadenosine + H2O <=> 5'-S-Methyl-5'-thioinosine + Ammonia (R09660, EC 3.5.4.31). Catalysed by 5-methylthioadenosine/S-adenosylhomocysteine deaminase: G3A49_01230.
  2-Hydroxy-6-oxoocta-2,4,7-trienoate <=> 3-Vinylcatechol. 3-Vinylcatechol + Oxygen <=> 2-Hydroxy-6-oxoocta-2,4,7-trienoate (R05404, EC 1.13.11.2). Catalysed by catechol 2,3-dioxygenase: G3A49_02205.
  (S)-Methylmalonate semialdehyde <=> Methylmalonate. (S)-Methylmalonate semialdehyde + NAD+ + H2O <=> Methylmalonate + NADH + H+ (R03869, EC 1.2.1.3). Catalysed by aldehyde dehydrogenase (NAD+): G3A49_07225, G3A49_09150.
  (S)-Methylmalonate semialdehyde <=> L-3-Aminoisobutanoate. L-3-Aminoisobutanoate + 2-Oxoglutarate <=> (S)-Methylmalonate semialdehyde + L-Glutamate (R04188, EC 2.6.1.22). Catalysed by 4-aminobutyrate aminotransferase / (S)-3-amino-2-methylpropionate transaminase / 5-aminovalerate transaminase: G3A49_06840.
  L-Phenylalanine <=> 2-Phenylacetamide. L-Phenylalanine + Oxygen <=> 2-Phenylacetamide + CO2 (R00698, EC 1.11.1.21). Catalysed by catalase-peroxidase: katG (G3A49_11940).
  Mandelonitrile <=> Prunasin. Prunasin + H2O <=> Mandelonitrile + D-Glucose (R02558, EC 3.2.1.21). Catalysed by beta-glucosidase: G3A49_13970, G3A49_13975.
  Prunasin <=> Amygdalin. Prunasin + D-Glucose <=> Amygdalin + H2O (R02985, EC 3.2.1.21). Catalysed by beta-glucosidase: G3A49_13970, G3A49_13975.
  Quercetin <=> Isoquercitrin. Isoquercitrin + H2O <=> Quercetin + beta-D-Glucose (R13065, EC 3.2.1.21). Catalysed by beta-glucosidase: G3A49_13970, G3A49_13975.
  4-Coumaryl alcohol <=> p-Hydroxyphenyl lignin (R04007, EC 1.11.1.21). Catalysed by catalase-peroxidase: katG.
  Coniferyl alcohol <=> Guaiacyl lignin (R02596, EC 1.11.1.21). Catalysed by catalase-peroxidase: katG.
  Sinapyl alcohol <=> Syringyl lignin (R03919, EC 1.11.1.21). Catalysed by catalase-peroxidase: katG.
  Itaconate <=> Itaconyl-CoA. ATP + Itaconate + CoA <=> ADP + Orthophosphate + Itaconyl-CoA (R02404, EC 6.2.1.5). Catalysed by succinyl-CoA synthetase alpha subunit: sucD; succinyl-CoA synthetase beta subunit: sucC.
  Glycerone phosphate <=> Methylglyoxal. Glycerone phosphate <=> Methylglyoxal + Orthophosphate (R01016, EC 4.2.3.3). Catalysed by methylglyoxal synthase: G3A49_04390.
  6-Deoxy-5-ketofructose 1-phosphate <=> 2-Amino-3,7-dideoxy-D-threo-hept-6-ulosonic acid. L-Aspartate 4-semialdehyde + 6-Deoxy-5-ketofructose 1-phosphate <=> 2-Amino-3,7-dideoxy-D-threo-hept-6-ulosonic acid + Hydroxypyruvaldehyde phosphate (R08568, EC 2.2.1.10). Catalysed by fructose-bisphosphate aldolase / 2-amino-3,7-dideoxy-D-threo-hept-6-ulosonate synthase: G3A49_03975.
  2-Amino-3,7-dideoxy-D-threo-hept-6-ulosonic acid <=> 3-Dehydroquinate. 2-Amino-3,7-dideoxy-D-threo-hept-6-ulosonic acid + H2O + NAD+ <=> 3-Dehydroquinate + Ammonia + NADH + H+ (R08569, EC 1.4.1.24). Catalysed by 3-dehydroquinate synthase II: G3A49_03985.
  GDP <=> GTP. GTP + Pyruvate <=> GDP + Phosphoenolpyruvate (R00430, EC 2.7.1.40). Catalysed by pyruvate kinase: pyk.
  GTP <=> 3',5'-Cyclic GMP. GTP <=> 3',5'-Cyclic GMP + Diphosphate (R00434, EC 4.6.1.1). Catalysed by adenylate cyclase: G3A49_13375; adenylate cyclase, class 2: cyaB (G3A49_11345).
  3',5'-Cyclic GMP <=> GMP. 3',5'-Cyclic GMP + H2O <=> GMP (R01234, EC 3.1.4.17). Catalysed by 3',5'-cyclic-nucleotide phosphodiesterase: G3A49_12045.
  Xanthosine 5'-phosphate <=> Xanthosine. Xanthosine 5'-phosphate + H2O <=> Xanthosine + Orthophosphate (R02719, EC 3.1.3.5). Catalysed by 5'/3'-nucleotidase: surE; 5'-nucleotidase / UDP-sugar diphosphatase: G3A49_17120.
  dGTP <=> dGMP. dGTP + H2O <=> dGMP + Diphosphate (R01855, EC 3.6.1.-). Catalysed by XTP/dITP diphosphohydrolase: G3A49_12470.
  Deoxyguanosine <=> dGMP. dGMP + H2O <=> Deoxyguanosine + Orthophosphate (R01968, EC 3.1.3.5). Catalysed by 5'/3'-nucleotidase: surE; 5'-nucleotidase / UDP-sugar diphosphatase: G3A49_17120.
  GTP <=> 2-Amino-5-formylamino-6-(5-phospho-D-ribosylamino)pyrimidin-4(3H)-one. GTP + 3 H2O <=> 2-Amino-5-formylamino-6-(5-phospho-D-ribosylamino)pyrimidin-4(3H)-one + 2 Orthophosphate (R07306, EC 3.5.4.29). Catalysed by GTP cyclohydrolase IIa: G3A49_09620.
  GTP <=> 7,8-Dihydroneopterin 2',3'-cyclic phosphate. GTP + H2O <=> 7,8-Dihydroneopterin 2',3'-cyclic phosphate + Formate + Diphosphate (R10348, EC 3.5.4.39). Catalysed by GTP cyclohydrolase IV: G3A49_14955.
  Dihydrofolate <=> Folate. Dihydrofolate + NAD+ <=> Folate + NADH + H+ (R02235, EC 1.5.1.3). Catalysed by dihydrofolate reductase: G3A49_09595, G3A49_18435.
  Folate <=> Tetrahydrofolate. Tetrahydrofolate + 2 NAD+ <=> Folate + 2 NADH + 2 H+ (R00937, EC 1.5.1.3). Catalysed by dihydrofolate reductase: G3A49_09595, G3A49_18435.
  Tetrahydrofolate <=> 10-Formyltetrahydrofolate. 10-Formyltetrahydrofolate + H2O <=> Formate + Tetrahydrofolate (R00944, EC 3.5.1.10). Catalysed by formyltetrahydrofolate deformylase: G3A49_14400.
  Folinic acid <=> 5,10-Methenyltetrahydrofolate. ATP + Folinic acid + H+ <=> ADP + Orthophosphate + 5,10-Methenyltetrahydrofolate (R02301, EC 6.3.3.2). Catalysed by 5-formyltetrahydrofolate cyclo-ligase: G3A49_12630.
  Tetrahydrofolate <=> 5,10-Methenyltetrahydrofolate. 5'-Phosphoribosylglycinamide + 5,10-Methenyltetrahydrofolate + H2O <=> 5'-Phosphoribosyl-N-formylglycinamide + Tetrahydrofolate (R04326, EC 2.1.2.2). Catalysed by phosphoribosylglycinamide/phosphoribosylaminoimidazolecarboxamide formyltransferase: purH.
  Folate <=> Tetrahydrofolate. Tetrahydrofolate + 2 NADP+ <=> Folate + 2 NADPH + 2 H+ (R00940, EC 1.5.1.3). Catalysed by dihydrofolate reductase: G3A49_09595, G3A49_18435.
  Dihydrofolate <=> Folate. Dihydrofolate + NADP+ <=> Folate + NADPH + H+ (R02236, EC 1.5.1.3). Catalysed by dihydrofolate reductase: G3A49_09595, G3A49_18435.
  L-Methionine <=> Methanethiol. O-Acetyl-L-homoserine + Methanethiol <=> L-Methionine + Acetate (R00651, EC 2.5.1.49). Catalysed by O-acetylhomoserine (thiol)-lyase: G3A49_00290, G3A49_00300.
  Thiosulfate <=> Sulfite. Thiosulfate + Cyanide ion <=> Sulfite + Thiocyanate (R01931, EC 2.8.1.1). Catalysed by thiosulfate/3-mercaptopyruvate sulfurtransferase: G3A49_00505, G3A49_00510; thiosulfate sulfurtransferase: G3A49_02835.
  Adenylyl sulfate <=> P1,P4-Bis(5'-adenosyl)tetraphosphate. Adenylyl sulfate + ATP <=> Sulfate + P1,P4-Bis(5'-adenosyl)tetraphosphate (R01618, EC 2.7.7.53). Catalysed by ATP adenylyltransferase: G3A49_16705.
  AMP <=> Adenine. AMP + Diphosphate <=> Adenine + 5-Phospho-alpha-D-ribose 1-diphosphate (R00190, EC 2.4.2.7). Catalysed by adenine phosphoribosyltransferase: G3A49_01885, G3A49_08590, G3A49_14675.
  P1,P4-Bis(5'-adenosyl)tetraphosphate <=> ADP. ADP + ATP <=> Orthophosphate + P1,P4-Bis(5'-adenosyl)tetraphosphate (R00126, EC 2.7.7.53). Catalysed by ATP adenylyltransferase: G3A49_16705.
  ATP <=> 3',5'-Cyclic AMP. ATP <=> 3',5'-Cyclic AMP + Diphosphate (R00089, EC 4.6.1.1). Catalysed by adenylate cyclase: G3A49_13375; adenylate cyclase, class 2: cyaB.
  3',5'-Cyclic AMP <=> AMP. 3',5'-Cyclic AMP + H2O <=> AMP (R00191, EC 3.1.4.17). Catalysed by 3',5'-cyclic-nucleotide phosphodiesterase: G3A49_12045.
  dATP <=> dADP. dATP + Pyruvate <=> dADP + Phosphoenolpyruvate (R01138, EC 2.7.1.40). Catalysed by pyruvate kinase: pyk.
  dADP <=> dAMP. ATP + dAMP <=> ADP + dADP (R01547, EC 2.7.4.3). Catalysed by adenylate kinase: G3A49_15895; adenylate kinase: G3A49_09675.
  dAMP <=> Deoxyadenosine. dAMP + H2O <=> Deoxyadenosine + Orthophosphate (R02088, EC 3.1.3.5). Catalysed by 5'/3'-nucleotidase: surE; 5'-nucleotidase / UDP-sugar diphosphatase: G3A49_17120.
  Hydrogen sulfide <=> Sulfur. Hydrogen sulfide + NAD+ <=> Sulfur + NADH + H+ (R10419, EC 1.8.1.18). Catalysed by CoA-dependent NAD(P)H sulfur oxidoreductase: G3A49_06145.
  Hydrogen sulfide <=> Sulfur. Hydrogen sulfide + NADP+ <=> Sulfur + NADPH + H+ (R10438, EC 1.8.1.18). Catalysed by CoA-dependent NAD(P)H sulfur oxidoreductase: G3A49_06145.
  Dimethyl sulfide <=> Dimethyl sulfoxide. Dimethyl sulfide + Menaquinone + H2O <=> Dimethyl sulfoxide + Menaquinol (R09501, EC 1.8.5.3). Catalysed by dimethyl sulfoxide reductase iron-sulfur subunit: G3A49_07260; dimethyl sulfoxide reductase membrane subunit: nrfD (G3A49_07255); anaerobic dimethyl sulfoxide reductase subunit A: G3A49_07265.
  Cob(I)yrinate a,c diamide <=> Adenosyl cobyrinate a,c diamide. Cob(I)yrinate a,c diamide + ATP <=> Adenosyl cobyrinate a,c diamide + Triphosphate (R05220, EC 2.5.1.17). Catalysed by cob(I)alamin adenosyltransferase: G3A49_15195; cob(I)alamin adenosyltransferase: G3A49_05550.
  1-(5'-Phosphoribosyl)-5-amino-4-imidazolecarboxamide <=> 5-Amino-4-imidazolecarboxyamide. 1-(5'-Phosphoribosyl)-5-amino-4-imidazolecarboxamide + Diphosphate <=> 5-Amino-4-imidazolecarboxyamide + 5-Phospho-alpha-D-ribose 1-diphosphate (R04378, EC 2.4.2.7). Catalysed by adenine phosphoribosyltransferase: G3A49_01885, G3A49_08590, G3A49_14675.
  2-Oxobutanoate <=> Propanoyl-CoA. 2 Oxidized ferredoxin + 2-Oxobutanoate + CoA <=> 2 Reduced ferredoxin + Propanoyl-CoA + CO2 + 2 H+ (R01199, EC 1.2.7.1). Catalysed by pyruvate ferredoxin oxidoreductase alpha subunit: G3A49_09725; pyruvate ferredoxin oxidoreductase beta subunit: G3A49_09720.
  D-Fructose <=> D-Fructose 1-phosphate. ATP + D-Fructose <=> ADP + D-Fructose 1-phosphate (R00866, EC 2.7.1.3). Catalysed by ketohexokinase: G3A49_12105.
  D-Fructose 1-phosphate <=> Glycerone phosphate. D-Fructose 1-phosphate <=> Glycerone phosphate + D-Glyceraldehyde (R02568, EC 4.1.2.13). Catalysed by fructose-bisphosphate aldolase / 2-amino-3,7-dideoxy-D-threo-hept-6-ulosonate synthase: G3A49_03975.
  D-Fructose 1-phosphate <=> D-Fructose 1,6-bisphosphate. ATP + D-Fructose 1-phosphate <=> ADP + D-Fructose 1,6-bisphosphate (R13203, EC 2.7.1.56). Catalysed by 1-phosphofructokinase: G3A49_10650.
  D-Fructose <=> D-Fructose 1-phosphate. Protein N(pi)-phospho-L-histidine + D-Fructose <=> Protein histidine + D-Fructose 1-phosphate (R03232, EC 2.7.1.202). Catalysed by fructose PTS system EIIA component: G3A49_10640; fructose PTS system EIIB component: G3A49_10625; fructose PTS system EIIBC or EIIC component: G3A49_10645.
  beta-D-Glucose <=> beta-D-Glucose 6-phosphate. ATP + beta-D-Glucose <=> ADP + beta-D-Glucose 6-phosphate (R01600, EC 2.7.1.2). Catalysed by glucokinase: G3A49_02110.
  CMP <=> Cytidine. CMP + H2O <=> Cytidine + Orthophosphate (R00511, EC 3.1.3.5). Catalysed by 5'/3'-nucleotidase: surE; 5'-nucleotidase / UDP-sugar diphosphatase: G3A49_17120.
  Cytidine <=> Uridine. Cytidine + H2O <=> Uridine + Ammonia (R01878, EC 3.5.4.5). Catalysed by cytidine deaminase: cdd (G3A49_11025).
  CMP <=> Cytidine. ATP + Cytidine <=> ADP + CMP (R00513, EC 2.7.1.48). Catalysed by uridine kinase: udk (G3A49_17665).
  CMP <=> Cytidine. UTP + Cytidine <=> UDP + CMP (R00516). Catalysed by uridine kinase: udk.
  CMP <=> Cytidine. GTP + Cytidine <=> GDP + CMP (R00517, EC 2.7.1.48). Catalysed by uridine kinase: udk.
  CMP <=> Cytidine. dATP + Cytidine <=> dADP + CMP (R01548). Catalysed by uridine kinase: udk.
  CMP <=> Cytidine. dGTP + Cytidine <=> dGDP + CMP (R02091). Catalysed by uridine kinase: udk.
  CMP <=> Cytidine. dCTP + Cytidine <=> dCDP + CMP (R02371). Catalysed by uridine kinase: udk.
  CMP <=> Cytidine. dUTP + Cytidine <=> dUDP + CMP (R02372). Catalysed by uridine kinase: udk.
  CDP <=> CMP. ATP + CMP <=> ADP + CDP (R00512, EC 2.7.4.25). Catalysed by CMP/dCMP kinase: G3A49_15885.
  dCTP <=> dUTP. dCTP + H2O <=> dUTP + Ammonia (R02325, EC 3.5.4.13). Catalysed by dCTP deaminase: G3A49_03375.
  dUDP <=> dUMP. ATP + dUMP <=> ADP + dUDP (R02098, EC 2.7.4.9). Catalysed by dTMP kinase: G3A49_14475.
  L-Serine <=> 5,10-Methylenetetrahydromethanopterin. L-Serine + 5,6,7,8-Tetrahydromethanopterin <=> 5,10-Methylenetetrahydromethanopterin + Glycine + H2O (R09099, EC 2.1.2.1). Catalysed by glycine hydroxymethyltransferase: G3A49_07155, G3A49_17905.
  Protoporphyrin <=> Magnesium protoporphyrin. ATP + Protoporphyrin + Magnesium cation + H2O <=> ADP + Orthophosphate + Magnesium protoporphyrin + 2 H+ (R03877, EC 6.6.1.1). Catalysed by magnesium chelatase subunit D: G3A49_06930.
  Heme <=> Heme O. Heme + H2O + trans,trans-Farnesyl diphosphate <=> Heme O + Diphosphate (R07411, EC 2.5.1.141). Catalysed by heme o synthase: G3A49_08295.
  Heme O <=> Heme A. Heme O + H2O + 2 Acceptor <=> Heme A + 2 Reduced acceptor (R07412, EC 1.17.99.9). Catalysed by heme a synthase: G3A49_15395.
  Hydroxyproline <=> L-1-Pyrroline-3-hydroxy-5-carboxylate. Hydroxyproline + NAD+ <=> L-1-Pyrroline-3-hydroxy-5-carboxylate + NADH + H+ (R03291, EC 1.5.1.2). Catalysed by pyrroline-5-carboxylate reductase: proC.
  Hydroxyproline <=> L-1-Pyrroline-3-hydroxy-5-carboxylate. Hydroxyproline + NADP+ <=> L-1-Pyrroline-3-hydroxy-5-carboxylate + NADPH + H+ (R03293, EC 1.5.1.2). Catalysed by pyrroline-5-carboxylate reductase: proC.
  alpha-D-Ribose 1-phosphate <=> D-Ribose 5-phosphate (R01057, EC 5.4.2.2, 5.4.2.7). Catalysed by phosphomannomutase / phosphoglucomutase: glmM; phosphopentomutase: G3A49_10215.
  UMP <=> Uridine. UMP + H2O <=> Uridine + Orthophosphate (R00963, EC 3.1.3.5). Catalysed by 5'/3'-nucleotidase: surE; 5'-nucleotidase / UDP-sugar diphosphatase: G3A49_17120.
  UMP <=> Uracil. UMP + Diphosphate <=> Uracil + 5-Phospho-alpha-D-ribose 1-diphosphate (R00966, EC 2.4.2.9). Catalysed by uracil phosphoribosyltransferase: upp (G3A49_00205).
  UMP <=> Uridine. UTP + Uridine <=> UDP + UMP (R00967). Catalysed by uridine kinase: udk.
  UMP <=> Uridine. GTP + Uridine <=> GDP + UMP (R00968, EC 2.7.1.48). Catalysed by uridine kinase: udk.
  UMP <=> Uridine. ITP + Uridine <=> IDP + UMP (R00970). Catalysed by uridine kinase: udk.
  UMP <=> Uridine. dGTP + Uridine <=> dGDP + UMP (R01880). Catalysed by uridine kinase: udk.
  UMP <=> Uridine. dTTP + Uridine <=> dTDP + UMP (R02097). Catalysed by uridine kinase: udk.
  UMP <=> Uridine. dCTP + Uridine <=> dCDP + UMP (R02327). Catalysed by uridine kinase: udk.
  UMP <=> Uridine. dUTP + Uridine <=> dUDP + UMP (R02332). Catalysed by uridine kinase: udk.
  Riboflavin <=> FMN. CTP + Riboflavin <=> CDP + FMN (R08574, EC 2.7.1.161). Catalysed by riboflavin kinase, archaea type: G3A49_01845.
  Thiamin diphosphate <=> Thiamin triphosphate. Thiamin diphosphate + ADP <=> Thiamin triphosphate + AMP (R11319, EC 2.7.4.3). Catalysed by adenylate kinase: G3A49_15895.
  Inositol 1-phosphate <=> myo-Inositol. Inositol 1-phosphate + H2O <=> myo-Inositol + Orthophosphate (R01185, EC 3.1.3.25). Catalysed by myo-inositol-1(or 4)-monophosphatase: G3A49_07390, G3A49_07570, G3A49_17880.
  Links Ubiquinol and Ubiquinone. 2 Ubiquinol + Oxygen + 4 H+ <=> 2 Ubiquinone + 2 H2O + 4 H+ (R11325, EC 7.1.1.7). Catalysed by cytochrome bd ubiquinol oxidase subunit I: G3A49_02395; cytochrome bd ubiquinol oxidase subunit II: G3A49_02390.
  Cellobiose <=> D-Glucose. Cellobiose + H2O <=> 2 D-Glucose (R00306, EC 3.2.1.21). Catalysed by beta-glucosidase: G3A49_13970, G3A49_13975.
  Cellodextrin <=> Cellobiose. Cellodextrin + (n-2) H2O <=> (n-2) D-Glucose + Cellobiose (R02887, EC 3.2.1.21). Catalysed by beta-glucosidase: G3A49_13970, G3A49_13975.
  beta-D-Glucoside <=> D-Glucose. beta-D-Glucoside + H2O <=> D-Glucose + ROH (R03527, EC 3.2.1.21). Catalysed by beta-glucosidase: G3A49_13970, G3A49_13975.
  D-Glucuronolactone <=> D-Glucarate. D-Glucuronolactone + NAD+ + 2 H2O <=> D-Glucarate + NADH + H+ (R02957, EC 1.2.1.3). Catalysed by aldehyde dehydrogenase (NAD+): G3A49_07225, G3A49_09150.
  L-Arabinose <=> L-Arabinono-1,4-lactone. L-Arabinose + NAD+ <=> L-Arabinono-1,4-lactone + NADH + H+ (R01757, EC 1.1.1.376). Catalysed by L-arabinose 1-dehydrogenase [NAD(P)+]: G3A49_07025.
  L-Arabinono-1,4-lactone <=> L-Arabinonate. L-Arabinono-1,4-lactone + H2O <=> L-Arabinonate (R02526, EC 3.1.1.15). Catalysed by D-xylono/L-arabinono-1,4-lactonase: G3A49_07035.
  L-Arabinose <=> L-Arabinono-1,4-lactone. L-Arabinose + NADP+ <=> L-Arabinono-1,4-lactone + NADPH + H+ (R10787, EC 1.1.1.376). Catalysed by L-arabinose 1-dehydrogenase [NAD(P)+]: G3A49_07025.
  Adenosyl cobyrinate hexaamide <=> Adenosyl cobinamide. Adenosyl cobyrinate hexaamide + (R)-1-Aminopropan-2-ol <=> Adenosyl cobinamide + H2O (R05226, EC 3.5.1.90). Catalysed by adenosylcobinamide hydrolase: G3A49_03000.
  Indole-3-acetaldehyde <=> Indole-3-acetate. Indole-3-acetaldehyde + NAD+ + H2O <=> Indole-3-acetate + NADH + H+ (R02678, EC 1.2.1.3). Catalysed by aldehyde dehydrogenase (NAD+): G3A49_07225, G3A49_09150.
  Phenylacetyl-CoA <=> Phenylacetic acid. Phenylacetyl-CoA + H2O <=> Phenylacetic acid + CoA (R09840, EC 3.1.2.-). Catalysed by acyl-CoA thioesterase: G3A49_05705.
  L-Formylkynurenine <=> Formylanthranilate. L-Formylkynurenine + H2O <=> Formylanthranilate + L-Alanine (R03936, EC 3.7.1.3). Catalysed by kynureninase: kynU.
  Anthranilate <=> L-Kynurenine. L-Kynurenine + H2O <=> Anthranilate + L-Alanine (R00987, EC 3.7.1.3). Catalysed by kynureninase: kynU.
  3-Hydroxyanthranilate <=> Cinnavalininate. 2 3-Hydroxyanthranilate + 4 Oxygen <=> Cinnavalininate + 2 Superoxide + 2 Hydrogen peroxide + 2 H+ (R02670, EC 1.11.1.21). Catalysed by catalase-peroxidase: katG.
  Nicotinate D-ribonucleotide <=> Nicotinate. Nicotinate D-ribonucleotide + Diphosphate + ADP + Orthophosphate <=> Nicotinate + 5-Phospho-alpha-D-ribose 1-diphosphate + ATP + H2O + H+ (R01724, EC 6.3.4.21). Catalysed by nicotinate phosphoribosyltransferase: G3A49_12145.
  Nicotinate D-ribonucleotide <=> Nicotinate D-ribonucleoside. Nicotinate D-ribonucleotide + H2O <=> Nicotinate D-ribonucleoside + Orthophosphate (R03346, EC 3.1.3.5). Catalysed by 5'/3'-nucleotidase: surE; 5'-nucleotidase / UDP-sugar diphosphatase: G3A49_17120.
  NAD+ <=> NADP+. ATP + NAD+ <=> ADP + NADP+ (R00104, EC 2.7.1.23). Catalysed by NAD+ kinase: G3A49_04210, G3A49_15025.
  NAD+ <=> Nicotinamide. NAD+ + Histone N6-acetyl-L-lysine + H2O <=> Nicotinamide + Histone-L-lysine + O-Acetyl-ADP-ribose + H+ (R10633, EC 2.3.1.286). Catalysed by NAD-dependent protein deacetylase/lipoamidase: G3A49_14415.
